AGORA2 Lachnospiraceae bacterium sp 5 1 63FAA: Heme synthesis
Organism: Lachnospiraceae bacterium sp 5 1 63FAA
4 reactions and 7 genes.
Reactions are grouped by the subsystem they have in other AGORA2 strains.

reaction | equation | compartment | EC | gene rule | PMID
Coproporphyrinogen Oxidase (O2 Required) | Coproporphyrinogen III + 2 H+ + O2 => 2 CO2 + 2 H2O + Protoporphyrinogen IX | cytoplasm | 1.3.3.3 | 658089.3.peg.2774 | -
glutamate-1-semialdehyde aminotransferase | L-Glutamate 1-semialdehyde <=> 5-Amino-4-oxopentanoate | cytoplasm | 5.4.3.8 | 658089.3.peg.1507 | -
Porphobilinogen Synthase | 2 5-Amino-4-oxopentanoate => 2 H2O + H+ + Porphobilinogen | cytoplasm | 4.2.1.24 | 658089.3.peg.1508 | -
Hydroxymethylbilane Synthase | H2O + 4 Porphobilinogen => Hydroxymethylbilane + 4 Ammonium | cytoplasm | 2.5.1.61, 4.3.1.8 | 658089.3.peg.1502 and 658089.3.peg.1503 and 658089.3.peg.1504 and 658089.3.peg.1505 | -

Genes: 658089.3.peg.2774, 658089.3.peg.1507, 658089.3.peg.1502, 658089.3.peg.1503, 658089.3.peg.1504, 658089.3.peg.1505, 658089.3.peg.1508